Pathway: Vancomycin resistance - Burkholderia pseudomallei K96243
KEGG pathway bps01502
Organism: Burkholderia pseudomallei K96243 (Prokaryotes > Bacteria > Betaproteobacteria > Burkholderia)
Derived from the reference map by orthology, which does not show that the pathway is active here.
Class: Human Diseases > Drug resistance: antimicrobial

Vancomycin (VCM) is a glycopeptide antibiotic agent that inhibits the synthesis of peptidolgycan in the production of bacterial cell walls. It is active in most Gram-positive bacteria and acts by binding to the D-Ala-D-Ala C-terminus of pentapeptide, thus blocking the addition of subunits to the peptidoglycan backbone. The resistance to VCM was first described among enterococci in the late 1980s in Europe. Subsequently, vancomycin-resistant enteococci (VRE) have been observed in many countries. The genes encoding resistance are carried on plasmids that can tranfer themselves from cell to cell and on tranponsons that can jump from plamids to the chromosome. Up to now, at least six resistance operon types are characterized, namely VanA, VanB, VanC, VanD, VanE and VanG. The VanA and VanB operons are detected on plasmids or in the chromosome, whereas the rest are found in the chromosome. In addition, Streptomyces, which is non-pathogenic, non-glycopeptide-producing actinomycete, also shows high-level resistance to VCM. In Streptomyces, novel genes (vanK and vanJ) are characterized with no counterparts found in the resistance clusters of pathogenic bacteria. The expression of vancomycin resistance pathway is induced by the VanS-VanR two component system, and D-Ala-D-Lac or D-Ala-D-Ser dipsipeptides are formed in place of D-Ala-D-Ala dipeptide. Thus, VCM cannot bind to pentadepsipeptide[D-Lac] or pentadepsipeptide[D-Ser]. The D-Ala-D-Lac variation shows high levels of resistance to VCM, especially in VanA type, wheras the D-Ala-D-Ser variation shows low levels of resistance. The modified pepidoglycan can interact with cross-linking enzymes (PBPs), thus cell wall is successfully formed.

[Genes]
  BPSS0955: putative D-alanyl-D-alanine dipeptidase [K08641; EC 3.4.13.22]
  ddlB (BPSL3023): D-alanine--d-alanine ligase B [K01921; EC 6.3.2.4]
  dadX (BPSL2179): alanine racemase, catabolic [K01775; EC 5.1.1.1]
  dadX (BPSS0711): alanine racemase, catabolic [K01775; EC 5.1.1.1]
  murF (BPSL3029): UDP-N-acetylmuramoylalanyl-D-glutamyl-2,6-diaminopimelate--D-alanyl-D-alanyl ligase [K01929; EC 6.3.2.10]
  mraY (BPSL3028): phospho-N-acetylmuramoyl-pentapeptide-transferase [K01000; EC 2.7.8.13]
  murG (BPSL3025): UDP-N-acetylglucosamine--N-acetylmuramyl-(pentapeptide) pyrophosphoryl-undecaprenol N-acetylglucosamine transferase MurG [K02563; EC 2.4.1.227]
